ubiquinol-9 biosynthesis (prokaryotic) in Thalassiosira pseudonana
Subsystem of 16bestgem Thalassiosira pseudonana, a genome-scale metabolic model of Thalassiosira pseudonana. It holds 3 reactions and 9 genes.

1. 2-octaprenyl-3-methyl-5-hydroxy-6-methoxy-1,4-benzoquinone methyltransferase
   S-adenosyl-L-methionine + 3-demethylubiquinol-9 => H+ + ubiquinol-9 + S-adenosyl-L-homocysteine  (cytosol)
   Genes: THAPS_35408

2. solanesyl-diphosphate:4-hydroxybenzoate nonaprenyltransferase
   all-trans-nonaprenyl diphosphate + 4-Hydroxybenzoate => 4-hydroxy-3-nonaprenylbenzoate + diphosphate  (cytosol)
   Genes: THAPSDRAFT_36738

3. RXN-9242
   S-adenosyl-L-methionine + 2-methoxy-6-all trans-nonaprenyl-1,4-benzoquinol => H+ + 6-methoxy-3-methyl-2-all-trans-nonaprenyl-1,4-benzoquinol + S-adenosyl-L-homocysteine  (cytosol)
   Genes: (THAPSDRAFT_4525 and THAPSDRAFT_25905) or (THAPSDRAFT_5101) or (THAPSDRAFT_24082) or (THAPSDRAFT_22816) or (THAPSDRAFT_22115) or (THAPSDRAFT_36527)